One subsystem of Path2Models BMID000000140216, a genome-scale metabolic model of Staphylococcus aureus (strain bovine RF122 / ET3-1): 5 reactions and 13 genes.
The model assigns no subsystems; reactions are grouped by the KEGG pathway of their KEGG reaction, so a group may be only a fragment of its pathway. Arrows are two-way because the pipeline did not curate directions.

- H2O + L-alanine zwitterion + NAD(+) <-> H(+) + NADH(2-) + NH4(+) + pyruvate in the intracellular. L-Alanine:NAD+ oxidoreductase (deaminating) (EC 1.4.1.1), encoded by SAB1304c or SAB1568c or MetaCyc_GJVS_1326_MONOMER or MetaCyc_GJVS_1590_MONOMER.
- H2O + NAD(+) + L-glutamate <-> H(+) + NADH(2-) + NH4(+) + 2-oxoglutarate in the intracellular. L-glutamate:NAD+ oxidoreductase (deaminating) (EC 1.4.1.2, 1.4.1.3, 1.4.1.4), encoded by SAB0825 or SAB0421 or SAB0422 or MetaCyc_GJVS_845_MONOMER.
- CoA + acetyl phosphate(2-) <-> acetyl-CoA(4-) + phosphate in the intracellular. acetyl-CoA:phosphate acetyltransferase (EC 2.3.1.8), encoded by SAB0538 or MetaCyc_GJVS_557_MONOMER.
- taurine + (5-L-Glutamyl)-peptide <-> a peptide + 5-Glutamyl-taurine in the intracellular. (5-L-glutamyl)-peptide:taurine 5-glutamyltransferase (EC 2.3.2.2), encoded by SAB0148.
- acetyl phosphate(2-) + ADP <-> acetate + ATP in the intracellular. ATP:acetate phosphotransferase (EC 2.7.2.1, 2.7.2.15), encoded by SAB1570c or MetaCyc_GJVS_1592_MONOMER.

Genes: SAB1304c, SAB1568c, MetaCyc_GJVS_1326_MONOMER, MetaCyc_GJVS_1590_MONOMER, SAB0825, SAB0421, SAB0422, MetaCyc_GJVS_845_MONOMER, SAB0538, MetaCyc_GJVS_557_MONOMER, SAB0148, SAB1570c, MetaCyc_GJVS_1592_MONOMER

Subsystem: Taurine and hypotaurine metabolism